output_orthofinder_from_IAI1 (PaulineGHG/aucomana): gluconeogenesis III
Organism: an organism or community that the file does not name
9 reactions and 16 genes.

reaction | equation | compartment | EC | gene rule | PMID
enolase | 2-phospho-D-glycerate ⇌ H2O + phosphoenolpyruvate | cytosol | - | (LF82_2028) or (LF82_0562) or (LF82_2027) | -
fructose-bisphosphate aldolase, class II | β-D-fructose 1,6-bisphosphate ⇌ glycerone phosphate + D-glyceraldehyde 3-phosphate | cytosol | - | (LF82_0623) or (LF82_0624) | -
triosephosphate isomerase | D-glyceraldehyde 3-phosphate ⇌ glycerone phosphate | cytosol | - | LF82_2292 | -
glyceraldehyde-3-phosphate dehydrogenase C | D-glyceraldehyde 3-phosphate + phosphate + NAD+ ⇌ H+ + 3-phospho-D-glyceroyl phosphate + NADH | cytosol | - | (LF82_0801) or (LF82_0802) | -
phosphoglycerate kinase | 3-phospho-D-glycerate + ATP ⇌ 3-phospho-D-glyceroyl phosphate + ADP | cytosol | - | LF82_1630 | -
fructose 1,6-bisphosphatase II | β-D-fructose 1,6-bisphosphate + H2O → phosphate + β-D-fructofuranose 6-phosphate | cytosol | - | (LF82_0874) or (LF82_0625) | -
glucosephosphate isomerase | D-glucopyranose 6-phosphate ⇌ β-D-fructofuranose 6-phosphate | cytosol | - | LF82_1629 | -
malate dehydrogenase, NAD(P)-binding | (S)-malate + NAD+ ⇌ oxaloacetate + NADH + H+ | cytosol | - | (LF82_1284) or (LF82_1254) | -
phosphoglycero mutase III, cofactor-independent | 2-phospho-D-glycerate ⇌ 3-phospho-D-glycerate | cytosol | - | (LF82_0917) or (LF82_0916) | -

Genes: LF82_2028, LF82_0562, LF82_2027, LF82_0623, LF82_0624, LF82_0874, LF82_0625, LF82_0801, LF82_0802, LF82_1284, LF82_1254, LF82_1629, LF82_1630, LF82_0917, LF82_0916, LF82_2292